One subsystem of The Consensus Genome-Scale Metabolic Model of Yeast (hongzhonglu/digital_cell_course), a genome-scale metabolic model of Saccharomyces cerevisiae S288C: 27 reactions and 12 genes.

reaction | equation | compartment | EC | gene rule | PMID
acetyl-CoA ACP transacylase | acetyl-CoA + ACP1 <-> acetyl-ACP + CoA | mitochondrion | - | ACP1 [YKL192C] | 15387819
acetyl-CoA carboxylase, reaction | acetyl-CoA + ATP + bicarbonate -> ADP + H+ + malonyl-CoA + phosphate | cytoplasm | 6.3.4.14 | BPL1 [YDL141W] and ACC1 [YNR016C] | -
fatty-acyl-CoA synthase (n-C16:0CoA) | acetyl-CoA + 21 H+ + 7 malonyl-CoA + 14 NADPH -> 7 CO2 + 7 CoA + 7 H2O + 14 NADP(+) + palmitoyl-CoA | cytoplasm | 2.3.1.86 | FAS1 [YKL182W] and FAS2 [YPL231W] | 22345606
fatty-acyl-CoA synthase (n-C18:0CoA) | acetyl-CoA + 24 H+ + 8 malonyl-CoA + 16 NADPH -> 8 CO2 + 8 CoA + 8 H2O + 16 NADP(+) + stearoyl-CoA | cytoplasm | 2.3.1.86 | FAS1 [YKL182W] and FAS2 [YPL231W] | 22345606
malonyl-CoA-ACP transacylase | malonyl-CoA + ACP1 <-> carboxyacetyl-ACP + CoA | mitochondrion | 2.3.1.39 | ACP1 [YKL192C] and MCT1 [YOR221C] | 15387819
3-hydroxyacyl-thioester dehydratase (trans-but-2-enoyl-ACP) | 3-hydroxybutanoyl-ACP <-> H2O + trans-but-2-enoyl-ACP | mitochondrion | 4.2.1.- | HTD2 [YHR067W] | 15387819
3-hydroxyacyl-thioester dehydratase (trans-hex-2-enoyl-ACP) | 3-hydroxyhexanoyl-ACP <-> H2O + trans-hex-2-enoyl-ACP | mitochondrion | 4.2.1.- | HTD2 [YHR067W] | 15387819
3-hydroxyacyl-thioester dehydratase (trans-oct-2-enoyl-ACP) | 3-hydroxyoctanoyl-ACP <-> H2O + trans-oct-2-enoyl-ACP | mitochondrion | 4.2.1.- | HTD2 [YHR067W] | 15387819
fatty-acid--CoA ligase (dodecanoate), ER membrane | CoA + ATP + laurate <-> lauroyl-CoA + AMP + diphosphate | endoplasmic reticulum membrane | 6.2.1.3 | FAA1 [YOR317W] | 22345606
fatty-acid--CoA ligase (tetradecanoate), ER membrane | CoA + ATP + myristate <-> myristoyl-CoA + AMP + diphosphate | endoplasmic reticulum membrane | 6.2.1.3 | FAA4 [YMR246W] or FAA1 [YOR317W] | 22345606
fatty-acid--CoA ligase (hexadecanoate), ER membrane | CoA + ATP + palmitate <-> palmitoyl-CoA + AMP + diphosphate | endoplasmic reticulum membrane | 6.2.1.3 | FAA4 [YMR246W] or FAA1 [YOR317W] | 22345606
fatty-acid--CoA ligase (hexadecenoate), ER membrane | CoA + ATP + palmitoleate <-> palmitoleoyl-CoA(4-) + AMP + diphosphate | endoplasmic reticulum membrane | 6.2.1.3 | FAA4 [YMR246W] or FAA1 [YOR317W] | 22345606
fatty-acid--CoA ligase (octadecanoate), ER membrane | CoA + ATP + stearate <-> stearoyl-CoA + AMP + diphosphate | endoplasmic reticulum membrane | 6.2.1.3 | FAA4 [YMR246W] or FAA1 [YOR317W] | 22345606
fatty-acid--CoA ligase (octadecenoate), ER membrane | CoA + ATP + oleate <-> oleoyl-CoA + AMP + diphosphate | endoplasmic reticulum membrane | 6.2.1.3 | FAA4 [YMR246W] or FAA1 [YOR317W] | 22345606
fatty-acid--CoA ligase (dodecanoate), lipid particle | CoA + ATP + laurate <-> diphosphate + AMP + lauroyl-CoA | lipid particle | 6.2.1.3 | FAA1 [YOR317W] | 22345606
fatty-acid--CoA ligase (tetradecanoate), lipid particle | CoA + ATP + myristate <-> diphosphate + AMP + myristoyl-CoA | lipid particle | 6.2.1.3 | FAA4 [YMR246W] or FAA1 [YOR317W] | 22345606
fatty-acid--CoA ligase (hexadecanoate), lipid particle | CoA + ATP + palmitate <-> diphosphate + AMP + palmitoyl-CoA | lipid particle | 6.2.1.3 | FAA4 [YMR246W] or FAA1 [YOR317W] | 22345606
fatty-acid--CoA ligase (hexadecenoate), lipid particle | CoA + ATP + palmitoleate <-> diphosphate + AMP + palmitoleoyl-CoA(4-) | lipid particle | 6.2.1.3 | FAA4 [YMR246W] or FAA1 [YOR317W] | 22345606
fatty-acid--CoA ligase (octadecanoate), lipid particle | CoA + ATP + stearate <-> diphosphate + AMP + stearoyl-CoA | lipid particle | 6.2.1.3 | FAA4 [YMR246W] or FAA1 [YOR317W] | 22345606
fatty-acid--CoA ligase (octadecenoate), lipid particle | CoA + ATP + oleate <-> diphosphate + AMP + oleoyl-CoA | lipid particle | 6.2.1.3 | FAA4 [YMR246W] or FAA1 [YOR317W] | 22345606
fatty-acid--CoA ligase (behenate), ER membrane | CoA + ATP + behenate <-> docosanoyl-CoA + AMP + diphosphate | endoplasmic reticulum membrane | - | FAT1 [YBR041W] | 22345606
fatty-acid--CoA ligase (lignoceric acid), ER membrane | CoA + ATP + lignoceric acid <-> tetracosanoyl-CoA + AMP + diphosphate | endoplasmic reticulum membrane | - | FAT1 [YBR041W] | 22345606
fatty-acid--CoA ligase (cerotic acid), ER membrane | CoA + ATP + cerotic acid <-> hexacosanoyl-CoA + AMP + diphosphate | endoplasmic reticulum membrane | - | FAT1 [YBR041W] | 22345606
fatty-acid--CoA ligase (behenate), lipid particle | CoA + ATP + behenate <-> diphosphate + AMP + docosanoyl-CoA | lipid particle | - | FAT1 [YBR041W] | 22345606
fatty-acid--CoA ligase (lignoceric acid), lipid particle | CoA + ATP + lignoceric acid <-> diphosphate + AMP + tetracosanoyl-CoA | lipid particle | - | FAT1 [YBR041W] | 22345606
fatty-acid--CoA ligase (cerotic acid), lipid particle | CoA + ATP + cerotic acid <-> diphosphate + AMP + hexacosanoyl-CoA | lipid particle | - | FAT1 [YBR041W] | 22345606
long-chain-fatty-acid---CoA ligase | ATP + CoA + (9Z,12Z)-octadecadienoate -> AMP + diphosphate + trans-2,cis-9-octadecadienoyl-CoA | cytoplasm | 6.2.1.3 | FAA1 [YOR317W] or FAA2 [YER015W] or FAA4 [YMR246W] or FAA3 [YIL009W] | -

Genes: ACP1, BPL1, ACC1, MCT1, FAS1, FAS2, HTD2, FAA1, FAA4, FAT1, FAA2, FAA3

Subsystem: Fatty acid biosynthesis